One subsystem of AGORA2 Enterococcus faecalis TX0309B, a genome-scale metabolic model of Enterococcus faecalis TX0309B, version 2.01: 6 reactions and 10 genes.

1. N-Acetyl-D-galactosaminyl-(N-acetylneuraminyl)-D-galactosyl-D-glucosylceramide Hydrolase
   N-Acetyl-D-galactosaminyl-1,4-beta-N-acetylneuraminyl-2,3-alpha-D- galactosyl-1,4-beta-D-glucosylceramide + H2O ⇌ N-acetylneuraminate + GA2  (cytosol)
   Genes: HMPREF9507_RS08025 or WP_002391620.1 or HMPREF9507_RS06220 or HMPREF9507_RS08000 or HMPREF9507_RS14190

2. (N-Acetylneuraminyl)-D-galactosyl-D-glucosylceramide hydrolase
   beta-D-Galactosyl-1,4-beta-D-glucosylceramide + N-acetylneuraminate ⇌ alpha-N-acetylneuraminosyl-(2->3)-beta-D-galactosyl-(1->4)-beta-D-glucosylceramide(1-) + H2O  (cytosol)
   Genes: HMPREF9507_RS14190 or HMPREF9507_RS08000 or HMPREF9507_RS06220 or WP_002391620.1 or HMPREF9507_RS08025

3. beta-D-Galactosyl-1,4-beta-D-glucosylceramide galactohydrolase
   beta-D-Galactosyl-1,4-beta-D-glucosylceramide + H2O ⇌ D-Galactose + D-glucosyl-N-acylsphingosine  (cytosol)
   Genes: HMPREF9507_RS05285 or WP_021164569.1

4. beta-D-Galactosyl-1,4-beta-D-glucosylceramide galactohydrolase
   beta-D-Galactosyl-1,4-beta-D-glucosylceramide + H2O ⇌ beta D-Galactose + D-glucosyl-N-acylsphingosine  (cytosol)
   Genes: WP_021164569.1 or HMPREF9507_RS05285

5. Sphingomyelin Phosphodiesterase, EC 3.1.4.12
   H2O + sphingomyelin betaine → choline phosphate(1-) + N-acylsphingosine + H+  (cytosol)
   Genes: HMPREF9507_RS03770 or WP_002399838.1 or HMPREF9507_RS15515

6. Sialidase, Cytosol (Neu2)
   N-acetylneuraminosyl-D-galactosyl-N-acetyl-D-galactosaminyl-(N-acetylneuraminosyl)-D-galactosyl-D-glucosylceramide dianion + H2O → N-acetylneuraminate + ganglioside GM1  (cytosol)
   Genes: HMPREF9507_RS14190 or HMPREF9507_RS08000 or HMPREF9507_RS06220 or WP_002391620.1 or HMPREF9507_RS08025

Genes: HMPREF9507_RS08025, WP_002391620.1, HMPREF9507_RS06220, HMPREF9507_RS08000, HMPREF9507_RS14190, HMPREF9507_RS05285, WP_021164569.1, HMPREF9507_RS03770, WP_002399838.1, HMPREF9507_RS15515

Subsystem: Sphingolipid metabolism